Urea cycle in Streptococcus agalactiae GB00891
Subsystem of AGORA2 Streptococcus agalactiae GB00891, a genome-scale metabolic model of Streptococcus agalactiae GB00891, version 2.01. It holds 5 reactions and 5 genes.

reaction | equation | compartment | EC | gene rule | PMID
L-Glutamate 5-Semialdehyde Dehydratase (Spontaneous) | L-Glutamate 5-semialdehyde => 1-Pyrroline-5-carboxylate + H2O + H+ | cytosol | - | - | -
Glycine Amidinotransferase, Cytosolic | L-arginine + Glycine <=> guanidinoacetic acid + Ornithine | cytosol | 2.1.4.1 | fsa or SAG0347_RS118585 or SAG0347_RS110930 | -
ornithine carbamoyltransferase | Carbamoyl phosphate + Ornithine <=> L-citrulline + H+ + phosphate | cytosol | 2.1.3.3 | 1154938.3.599_21.peg or 1154938.3.666_21.peg | -
Ornithine Decarboxylase | H+ + Ornithine => CO2 + Putrescine | cytosol | 4.1.1.17 | - | -
Spermidine Synthase | S-Adenosylmethioninamine + Putrescine => 5-Methylthioadenosine + H+ + Spermidine | cytosol | 2.5.1.16 | - | -

Genes: fsa, SAG0347_RS118585, SAG0347_RS110930, 1154938.3.599_21.peg, 1154938.3.666_21.peg